One subsystem of AGORA 1.03 Pseudobutyrivibrio ruminis AD2017, a genome-scale metabolic model of Pseudobutyrivibrio ruminis AD2017: 17 reactions and 12 genes.

1. 4-amino-4-deoxychorismate synthase, EC 2.6.1.85
   chorismate + L-glutamine => 4-amino-4-deoxychorismate + L-glutamate(1-)  (cytosol)
   Genes: g.208698.CDS.136

2. dihydrofolate synthase, EC 6.3.2.12, 6.3.2.17
   ATP + Dihydropteroate + L-glutamate(1-) => ADP + 7,8-Dihydrofolate + H+ + phosphate  (cytosol)
   Genes: (g.208698.CDS.2465 or g.208698.CDS.1655) and (g.208698.CDS.1655 or g.208698.CDS.2465)

3. dihydrofolate reductase
   7,8-Dihydrofolate + NADP+ <=> Folate + NADPH  (cytosol)
   Genes: g.208698.CDS.1235

4. Dihydrofolate Reductase, EC 1.5.1.3
   7,8-Dihydrofolate + H+ + NADPH <=> NADP+ + 5,6,7,8-Tetrahydrofolate  (cytosol)
   Genes: g.208698.CDS.1235

5. TetrahydrofolateL-glutamate gamma-ligase (ADP-forming), EC 6.3.2.17
   ATP + L-glutamate(1-) + 5,6,7,8-Tetrahydrofolate => ADP + H+ + phosphate + Tetrahydrofolyl-[Glu](2)  (cytosol)
   Genes: (g.208698.CDS.1655 or g.208698.CDS.2465) and (g.208698.CDS.1655 or g.208698.CDS.2465)

6. Formate-Tetrahydrofolate Ligase
   ATP + Formate + 5,6,7,8-Tetrahydrofolate => 10-Formyltetrahydrofolate + ADP + phosphate  (cytosol)
   Genes: g.208698.CDS.495

7. Folylpolyglutamate Synthetase (10Fthf)
   10-Formyltetrahydrofolate + ATP + 4 L-glutamate(1-) => 10-formyltetrahydrofolate-[Glu](5) + ADP + 3 H2O + H+ + phosphate  (cytosol)
   Genes: (g.208698.CDS.2465 or g.208698.CDS.1655) and (g.208698.CDS.2465 or g.208698.CDS.1655)

8. Methenyltetrahydrofolate Cyclohydrolase, EC 1.5.1.15, 3.5.4.9
   H2O + 5,10-Methenyltetrahydrofolate <=> 10-Formyltetrahydrofolate + H+  (cytosol)
   Genes: g.208698.CDS.495 or (g.208698.CDS.829 and g.208698.CDS.829)

9. Glutamate formiminotransferase (EC 2.1.2.5) @ Glutamate formyltransferase
   5-Formiminotetrahydrofolate + L-glutamate(1-) <=> N-Formimidoyl-L-glutamate + H+ + 5,6,7,8-Tetrahydrofolate  (cytosol)
   Genes: g.208698.CDS.819

10. Glycine Cleavage System, EC 1.4.4.2, 1.8.1.4, 2.1.2.10
   Glycine + NAD+ + 5,6,7,8-Tetrahydrofolate => CO2 + 5,10-Methylenetetrahydrofolate + NADH + Ammonium  (cytosol)
   Genes: g.208698.CDS.1950

11. methylenetetrahydrofolate reductase NADPH2
   5-Methyltetrahydrofolate + NADP+ <=> 2 H+ + 5,10-Methylenetetrahydrofolate + NADPH  (cytosol)
   Genes: g.208698.CDS.1051

12. Methylenetetrahydrofolate Dehydrogenase (NADP), EC 1.5.1.5
   5,10-Methylenetetrahydrofolate + NADP+ <=> 5,10-Methenyltetrahydrofolate + NADPH  (cytosol)
   Genes: g.208698.CDS.829 and g.208698.CDS.829

13. aminomethyltransferase
   5-formyltetrahydrofolate(2-) + H+ <=> H2O + 5,10-Methenyltetrahydrofolate  (cytosol)
   Genes: g.208698.CDS.1950

14. Formiminotetrahydrofolate Cyclodeaminase (Ec 4.3.1.4)
   5-Formiminotetrahydrofolate + 2 H+ <=> 5,10-Methenyltetrahydrofolate + Ammonium  (cytosol)
   Genes: g.208698.CDS.720

15. 5-Methyltetrahydrofolate:NAD+ Oxidoreductase / Ec:1.5.1.20
   5-Methyltetrahydrofolate + NAD+ <=> 2 H+ + 5,10-Methylenetetrahydrofolate + NADH  (cytosol)
   Genes: g.208698.CDS.1051

16. Meso-diaminopimelate D-dehydrogenase
   meso-2,6-Diaminoheptanedioate + H2O + NADP+ <=> H+ + L-2-Amino-6-oxopimelate + NADPH + Ammonium  (cytosol)
   Genes: g.208698.CDS.112

17. 5-Formethyltetrahydrofolate Cyclo-Ligase, EC 6.3.3.2
   5-formyltetrahydrofolate(2-) + ATP => ADP + 5,10-Methenyltetrahydrofolate + phosphate  (cytosol)
   Genes: g.208698.CDS.100

Genes: g.208698.CDS.136, g.208698.CDS.112, g.208698.CDS.1235, g.208698.CDS.2465, g.208698.CDS.1655, g.208698.CDS.1950, g.208698.CDS.720, g.208698.CDS.100, g.208698.CDS.495, g.208698.CDS.819, g.208698.CDS.1051, g.208698.CDS.829

Subsystem: Folate metabolism